One subsystem of SRR9206155.asm1 (Gibbons-Lab/2021_microbiome_course_data), a genome-scale metabolic model of an organism or community that the file does not name: 7 reactions and 1 gene.
The model file names no subsystems; reactions are grouped by the subsystem or pathway that their identifiers have in BiGG, VMH, KEGG or MetaCyc, so a group may be only a fragment of its pathway.

- Acetamide [extracellular space] → Acetamide [cytosol]. Acetamide transport, extracellular, no gene assigned.
- 2-Aminoethylphosphonate [extracellular space] → 2-Aminoethylphosphonate [cytosol]. AM2Et, no gene assigned.
- Biotin [cytosol] ⇌ Biotin [extracellular space]. Release of biotin across the basolatral membrane, no gene assigned.
- 2,3-Dihydroxybenzoate [cytosol] + H+ [cytosol] → 2,3-dihydroxybenzoate [extracellular space]. DH23t, no gene assigned.
- Hydroxylamine [extracellular space] → Hydroxylamine [cytosol]. HAMt, no gene assigned.
- Isobutanol [cytosol] → Isobutanol [extracellular space]. IBTOLt, no gene assigned.
- Phosphate [cytosol] → Phosphate [extracellular space]. Inorganic phosphate exchange, diffusion, encoded by k141_112_34.

Subsystem: Transport of unknown mechanism